Carbon fixation in photosynthetic organisms - Neisseria meningitidis NZ-05/33 (serogroup B)
KEGG pathway nmz00710
Organism: Neisseria meningitidis NZ-05/33 (serogroup B) (Prokaryotes > Bacteria > Betaproteobacteria > Neisseria)
Genes are placed on KEGG's reference pathway by orthology. The organism may not use every step.
Class: Metabolism > Energy metabolism

Reductive pentose phosphate cycle (Calvin cycle) (module M00165, partly present)
Step 1: CO2 + D-Ribulose 1,5-bisphosphate => 3-Phospho-D-glycerate. Reaction R00024. No gene is listed for this step.
Step 2: 3-Phospho-D-glycerate => 3-Phospho-D-glyceroyl phosphate. ATP + 3-Phospho-D-glycerate <=> ADP + 3-Phospho-D-glyceroyl phosphate (R01512, EC 2.7.2.3). Catalysed by phosphoglycerate kinase: pgk (NMBNZ0533_0010).
Step 3: 3-Phospho-D-glyceroyl phosphate => D-Glyceraldehyde 3-phosphate. D-Glyceraldehyde 3-phosphate + Orthophosphate + NAD+ <=> 3-Phospho-D-glyceroyl phosphate + NADH + H+ (R01061, EC 1.2.1.12). Catalysed by glyceraldehyde 3-phosphate dehydrogenase (phosphorylating): NMBNZ0533_0209, gap (NMBNZ0533_2085).
Step 4: D-Glyceraldehyde 3-phosphate <=> Glycerone phosphate (R01015, EC 5.3.1.1). Catalysed by triosephosphate isomerase (TIM): tpiA (NMBNZ0533_0441).
Step 5: D-Glyceraldehyde 3-phosphate + Glycerone phosphate => D-Fructose 1,6-bisphosphate. D-Fructose 1,6-bisphosphate <=> Glycerone phosphate + D-Glyceraldehyde 3-phosphate (R01068, EC 4.1.2.13). Catalysed by fructose-bisphosphate aldolase, class II: fba (NMBNZ0533_0458).
Step 6: D-Fructose 1,6-bisphosphate => D-Fructose 6-phosphate. D-Fructose 1,6-bisphosphate + H2O <=> D-Fructose 6-phosphate + Orthophosphate (R00762, EC 3.1.3.11). Catalysed by fructose-1,6-bisphosphatase I: NMBNZ0533_1083.
Step 7: D-Fructose 6-phosphate + D-Glyceraldehyde 3-phosphate <=> D-Erythrose 4-phosphate + D-Xylulose 5-phosphate (R01067, EC 2.2.1.1). Catalysed by transketolase: tkt (NMBNZ0533_1437).
Step 8: D-Erythrose 4-phosphate + Glycerone phosphate => Sedoheptulose 1,7-bisphosphate. Sedoheptulose 1,7-bisphosphate <=> Glycerone phosphate + D-Erythrose 4-phosphate (R01829, EC 4.1.2.13). Catalysed by fructose-bisphosphate aldolase, class II: fba.
Step 9: From the product of step 7: D-Erythrose 4-phosphate + D-Fructose 6-phosphate => Sedoheptulose 7-phosphate + D-Glyceraldehyde 3-phosphate. Sedoheptulose 7-phosphate + D-Glyceraldehyde 3-phosphate <=> D-Erythrose 4-phosphate + D-Fructose 6-phosphate (R08575, EC 2.2.1.2). Catalysed by transaldolase: tal (NMBNZ0533_1895).
Step 10: From the product of step 8: Sedoheptulose 1,7-bisphosphate => Sedoheptulose 7-phosphate. Reaction R01845. No gene is listed for this step.
Step 11: Sedoheptulose 7-phosphate + D-Glyceraldehyde 3-phosphate <=> D-Ribose 5-phosphate + D-Xylulose 5-phosphate (R01641, EC 2.2.1.1). Catalysed by transketolase: tkt.
Step 12: D-Ribose 5-phosphate <=> D-Ribulose 5-phosphate (R01056, EC 5.3.1.6). Catalysed by ribose 5-phosphate isomerase A: rpiA (NMBNZ0533_1486).
Step 13: From the product of step 11: D-Xylulose 5-phosphate => D-Ribulose 5-phosphate. D-Ribulose 5-phosphate <=> D-Xylulose 5-phosphate (R01529, EC 5.1.3.1). Catalysed by ribulose-phosphate 3-epimerase: rpe (NMBNZ0533_1210).
Step 14: D-Ribulose 5-phosphate => D-Ribulose 1,5-bisphosphate. Reaction R01523. No gene is listed for this step.

C4-dicarboxylic acid cycle, NADP - malic enzyme type (module M00172, partly present)
Step 1: Phosphoenolpyruvate => Oxaloacetate. Orthophosphate + Oxaloacetate <=> H2O + Phosphoenolpyruvate + CO2 (R00345, EC 4.1.1.31). Catalysed by phosphoenolpyruvate carboxylase: ppc (NMBNZ0533_1994).
Step 2: Oxaloacetate => (S)-Malate. Reaction R00343. No gene is listed for this step.
Step 3: (S)-Malate <=> Pyruvate + CO2. (S)-Malate + NADP+ <=> Pyruvate + CO2 + NADPH + H+ (R00216, EC 1.1.1.40). Catalysed by malate dehydrogenase (oxaloacetate-decarboxylating)(NADP+): maeB (NMBNZ0533_0717).
Step 4: Pyruvate => Phosphoenolpyruvate. Reaction R00206. No gene is listed for this step.
